One subsystem of Generic genome-scale metabolic model of Homo sapiens (QuantitativeBiology/ai-hackathon-humangem), a genome-scale metabolic model of Homo sapiens: 21 reactions and 12 genes.

1. medium-chain acyl-CoA dehydrogenase ((13Z)-docosenoyl-CoA), EC 1.3.8.7, 1.3.8.8, 1.3.8.9, 1.3.99.-
   (13Z)-docosenoyl-CoA + FAD => FADH2 + trans,cis-2,13-docosadienoyl-CoA  (mitochondria)
   Genes: ACADVL or ACADL or ACADM or ACAD9

2. hydroxyacyl-CoA dehydrogenase trifunctional multienzyme complex, EC 4.2.1.17
   H2O + trans,cis-2,13-docosadienoyl-CoA => 3(S)-hydroxy-13-cis-docosenoyl-CoA  (mitochondria)
   Genes: HADHA

3. 3-hydroxyacyl-CoA dehydrogenase (3(S)-hydroxy-13-cis-docosenoyl-CoA), EC 1.1.1.35, 1.1.1.211
   3(S)-hydroxy-13-cis-docosenoyl-CoA + NAD+ => 3-oxo-13cis-docosenoyl-CoA + H+ + NADH  (mitochondria)
   Genes: HSD17B10 and HADHA and HADH

4. acetyl-CoA C-acyltransferase (3-oxo-13cis-docosenoyl-CoA), EC 2.3.1.16, 1.1.1.211
   3-oxo-13cis-docosenoyl-CoA + CoA => (11Z)-eicosenoyl-CoA + acetyl-CoA  (mitochondria)
   Genes: HADHA and HADHB and ACAA2

5. medium-chain acyl-CoA dehydrogenase ((11Z)-eicosenoyl-CoA), EC 1.3.8.7, 1.3.8.8, 1.3.8.9, 1.3.99.-
   (11Z)-eicosenoyl-CoA + FAD => FADH2 + trans,cis-2,11-eicosadienoyl-CoA  (mitochondria)
   Genes: ACADVL or ACADL or ACADM or ACAD9

6. hydroxyacyl-CoA dehydrogenase trifunctional multienzyme complex, EC 4.2.1.17
   H2O + trans,cis-2,11-eicosadienoyl-CoA => 3(S)-hydroxy-11-cis-eicosenoyl-CoA  (mitochondria)
   Genes: HADHA

7. 3-hydroxyacyl-CoA dehydrogenase (3(S)-hydroxy-11-cis-eicosenoyl-CoA), EC 1.1.1.35, 1.1.1.211
   3(S)-hydroxy-11-cis-eicosenoyl-CoA + NAD+ => 3-oxo-11-cis-eicosenoyl-CoA + H+ + NADH  (mitochondria)
   Genes: HSD17B10 and HADHA and HADH

8. acetyl-CoA C-acyltransferase (3-oxo-11-cis-eicosenoyl-CoA), EC 2.3.1.16, 1.1.1.211
   3-oxo-11-cis-eicosenoyl-CoA + CoA => acetyl-CoA + oleoyl-CoA  (mitochondria)
   Genes: HADHA and HADHB and ACAA2

9. medium-chain acyl-CoA dehydrogenase (oleoyl-CoA), EC 1.3.8.7, 1.3.8.8, 1.3.8.9, 1.3.99.-
   FAD + oleoyl-CoA => FADH2 + trans,cis-octadeca-2,9-dienoyl-CoA  (mitochondria)
   Genes: ACADVL or ACADL or ACADM or ACAD9

10. hydroxyacyl-CoA dehydrogenase trifunctional multienzyme complex, EC 4.2.1.17
   H2O + trans,cis-octadeca-2,9-dienoyl-CoA => (S)-3-hydroxyoleyleoyl-CoA  (mitochondria)
   Genes: HADHA

11. 3-hydroxyacyl-CoA dehydrogenase ((S)-3-hydroxyoleyleoyl-CoA), EC 1.1.1.35, 1.1.1.211
   (S)-3-hydroxyoleyleoyl-CoA + NAD+ => 3-oxooleoyl-CoA + H+ + NADH  (mitochondria)
   Genes: HSD17B10 and HADHA and HADH

12. acetyl-CoA C-acyltransferase (3-oxooleoyl-CoA), EC 2.3.1.16, 1.1.1.211
   3-oxooleoyl-CoA + CoA => 7-hexadecenoyl-CoA + acetyl-CoA  (mitochondria)
   Genes: HADHA and HADHB and ACAA2

13. medium-chain acyl-CoA dehydrogenase (7-hexadecenoyl-CoA), EC 1.3.8.7, 1.3.8.8, 1.3.8.9, 1.3.99.-
   7-hexadecenoyl-CoA + FAD => FADH2 + trans,cis-hexadeca-2,7-dienoyl-CoA  (mitochondria)
   Genes: ACADVL or ACADL or ACADM or ACAD9
   Evidence: PMID 1047780, 8973539, 11135616

14. hydroxyacyl-CoA dehydrogenase trifunctional multienzyme complex, EC 4.2.1.17
   H2O + trans,cis-hexadeca-2,7-dienoyl-CoA => (S)-3-hydroxy-7-hexadecenoyl-CoA  (mitochondria)
   Genes: HADHA
   Evidence: PMID 9920399, 10407780, 9568246, 7923814

15. 3-hydroxyacyl-CoA dehydrogenase ((S)-3-hydroxy-7-hexadecenoyl-CoA), EC 1.1.1.35, 1.1.1.211
   (S)-3-hydroxy-7-hexadecenoyl-CoA + NAD+ => 3-oxo-7-hexadecenoyl-CoA + H+ + NADH  (mitochondria)
   Genes: HSD17B10 and HADHA and HADH
   Evidence: PMID 7923814, 8319713, 11427448, 9920399

16. acetyl-CoA C-acyltransferase (3-oxo-7-hexadecenoyl-CoA), EC 2.3.1.16, 1.1.1.211
   3-oxo-7-hexadecenoyl-CoA + CoA => 5-tetradecenoyl-CoA + acetyl-CoA  (mitochondria)
   Genes: HADHA and HADHB and ACAA2
   Evidence: PMID 7923814, 9920399, 9568246

17. medium-chain acyl-CoA dehydrogenase (5-tetradecenoyl-CoA), EC 1.3.8.7, 1.3.8.8, 1.3.8.9, 1.3.99.-
   5-tetradecenoyl-CoA + FAD => FADH2 + trans,cis-myristo-2,5-dienoyl-CoA  (mitochondria)
   Genes: ACADVL or ACADL or ACADM or ACAD9
   Evidence: PMID 1047780, 8973539, 11135616

18. hydroxyacyl-CoA dehydrogenase trifunctional multienzyme complex, EC 4.2.1.17
   H2O + trans,cis-myristo-2,5-dienoyl-CoA => cis-(3S)-hydroxytetradec-5-enoyl-CoA  (mitochondria)
   Genes: HADHA
   Evidence: PMID 9568246, 7923814, 9920399, 10407780

19. 3-hydroxyacyl-CoA dehydrogenase (cis-(3S)-hydroxytetradec-5-enoyl-CoA), EC 1.1.1.35, 1.1.1.211
   cis-(3S)-hydroxytetradec-5-enoyl-CoA + NAD+ => 3-oxomyrist-5-enoyl-CoA + H+ + NADH  (mitochondria)
   Genes: HSD17B10 and HADHA and HADH
   Evidence: PMID 8319713, 11427448, 9920399, 7923814

20. acetyl-CoA C-acyltransferase (3-oxomyrist-5-enoyl-CoA), EC 2.3.1.16, 1.1.1.211
   3-oxomyrist-5-enoyl-CoA + CoA => (3Z)-dodecenoyl-CoA + acetyl-CoA  (mitochondria)
   Genes: HADHA and HADHB and ACAA2
   Evidence: PMID 9920399, 9568246, 7923814

21. 3-cis-Dodecenoyl-CoA delta3-cis-delta2-trans-isomerase, EC 5.3.3.8, 5.3.3.-
   (2E)-dodecenoyl-CoA <=> (3Z)-dodecenoyl-CoA  (mitochondria)
   Genes: ECH1 or ECI1 or ECI2
   Evidence: PMID 8486162

Genes: ACADVL, ACADL, ACADM, ACAD9, HADHA, HSD17B10, HADH, HADHB, ACAA2, ECH1, ECI1, ECI2

Subsystem: Beta oxidation of unsaturated fatty acids (n-9) (mitochondrial)